Transport, extracellular in Lactobacillus iners DSM 13335
Subsystem of AGORA 1.03 Lactobacillus iners DSM 13335, a genome-scale metabolic model of Lactobacillus iners DSM 13335. It holds 136 reactions and 57 genes.

1. 2-Demethylmenaquinone 8 uptake via ABC transporter (2DMMQ8abc)
   2-Demethylmenaquinone 8 [extracellular space] + ATP [cytosol] + H2O [cytosol] => 2-Demethylmenaquinone 8 [cytosol] + ADP [cytosol] + H+ [cytosol] + phosphate [cytosol]

2. 2-Oxobutanoate transport via proton symport, reversible (2OBUTt2r)
   2-Oxobutanoate [extracellular space] + H+ [extracellular space] <=> 2-Oxobutanoate [cytosol] + H+ [cytosol]

3. 3-Methyl-2-oxopentanoate transport via proton symport reversible (3MOPt2r)
   3-methyl-2-oxopentanoate [extracellular space] + H+ [extracellular space] <=> 3-methyl-2-oxopentanoate [cytosol] + H+ [cytosol]

4. Acetaldehyde Reversible Transport (ACALDt)
   acetaldehyde [extracellular space] <=> acetaldehyde [cytosol]

5. N-acetylgalactosamine reversible transport via proton symport (ACGALt2r)
   N-acetyl-D-galactosamine [extracellular space] + H+ [extracellular space] <=> N-acetyl-D-galactosamine [cytosol] + H+ [cytosol]

6. acgam[c] transport via proton symport (ACGAMtr2)
   N-acetyl-D-glucosamine [extracellular space] + H+ [extracellular space] <=> N-acetyl-D-glucosamine [cytosol] + H+ [cytosol]

7. N-Acetyl-D-glucosamine transport via PEP:Pyr PTS (ACGApts)
   N-acetyl-D-glucosamine [extracellular space] + Phosphoenolpyruvate [cytosol] => N-acetyl-D-glucosamine 6-phosphate(2-) [cytosol] + pyruvate [cytosol]
   Genes: g.2008.peg.1163 and g.2008.peg.1163 and g.2008.peg.817 and unknown gene

8. N-acetylneuraminic acid uptake via ABC transporter (ACNAMabc)
   N-acetylneuraminate [extracellular space] + ATP [cytosol] + H2O [cytosol] => N-acetylneuraminate [cytosol] + ADP [cytosol] + H+ [cytosol] + phosphate [cytosol]

9. Acetate Reversible Transport via Proton Symport (ACt2r)
   acetate [extracellular space] + H+ [extracellular space] <=> acetate [cytosol] + H+ [cytosol]

10. adenine transport in via proton symport, reversible (ADEt2r)
   Adenine [extracellular space] + H+ [extracellular space] <=> Adenine [cytosol] + H+ [cytosol]

11. L-alanyl-L-aspartate transport via ABC system (ALAASPabc)
   L-alanyl-L-aspartate [extracellular space] + ATP [cytosol] + H2O [cytosol] => ADP [cytosol] + L-alanyl-L-aspartate [cytosol] + H+ [cytosol] + phosphate [cytosol]
   Genes: g.2008.peg.742 or g.2008.peg.344 or g.2008.peg.897 or g.2008.peg.435

12. L-alanyl-L-glutamine transport via ABC system (ALAGLNabc)
   L-alanyl-L-glutamine [extracellular space] + ATP [cytosol] + H2O [cytosol] => ADP [cytosol] + L-alanyl-L-glutamine [cytosol] + H+ [cytosol] + phosphate [cytosol]
   Genes: g.2008.peg.742 or g.2008.peg.344 or g.2008.peg.897 or g.2008.peg.435

13. L-alanyl-L-glutamate transport via ABC system (ALAGLUabc)
   L-alanyl-L-glutamate [extracellular space] + ATP [cytosol] + H2O [cytosol] => ADP [cytosol] + L-alanyl-L-glutamate [cytosol] + H+ [cytosol] + phosphate [cytosol]
   Genes: g.2008.peg.742 or g.2008.peg.344 or g.2008.peg.897 or g.2008.peg.435

14. L-alanylglycine transport via ABC system (ALAGLYabc)
   L-alanylglycine [extracellular space] + ATP [cytosol] + H2O [cytosol] => ADP [cytosol] + L-alanylglycine [cytosol] + H+ [cytosol] + phosphate [cytosol]
   Genes: g.2008.peg.742 or g.2008.peg.344 or g.2008.peg.897 or g.2008.peg.435

15. L-alanyl-L-histidine transport via ABC system (ALAHISabc)
   L-alanyl-L-histidine [extracellular space] + ATP [cytosol] + H2O [cytosol] => ADP [cytosol] + L-alanyl-L-histidine [cytosol] + H+ [cytosol] + phosphate [cytosol]
   Genes: g.2008.peg.742 or g.2008.peg.344 or g.2008.peg.897 or g.2008.peg.435

16. L-alanyl-L-leucine transport via ABC system (ALALEUabc)
   L-alanyl-L-leucine [extracellular space] + ATP [cytosol] + H2O [cytosol] => ADP [cytosol] + L-alanyl-L-leucine [cytosol] + H+ [cytosol] + phosphate [cytosol]
   Genes: g.2008.peg.742 or g.2008.peg.344 or g.2008.peg.897 or g.2008.peg.435

17. L-alanyl-L-threonine transport via ABC system (ALATHRabc)
   L-alanyl-L-threonine [extracellular space] + ATP [cytosol] + H2O [cytosol] => ADP [cytosol] + L-alanyl-L-threonine [cytosol] + H+ [cytosol] + phosphate [cytosol]
   Genes: g.2008.peg.742 or g.2008.peg.344 or g.2008.peg.897 or g.2008.peg.435

18. L-Alanine Reversible Transport via Proton Symport (ALAt2r)
   L-alanine [extracellular space] + H+ [extracellular space] <=> L-alanine [cytosol] + H+ [cytosol]

19. Allatoin transport in via proton symport (ALLTNt2r)
   Allantoin [extracellular space] + H+ [extracellular space] <=> Allantoin [cytosol] + H+ [cytosol]
   Genes: g.2008.peg.262

20. AMP transport in via proton symport, irreversible (AMPt2)
   AMP [extracellular space] + H+ [extracellular space] => AMP [cytosol] + H+ [cytosol]

21. arbutin transport via PEP:Pyr PTS (ARBTpts)
   Arbutin [extracellular space] + Phosphoenolpyruvate [cytosol] => Arbutin 6-phosphate [cytosol] + pyruvate [cytosol]
   Genes: unknown genes and g.2008.peg.817 and unknown genes

22. L-arabinose transport via ABC system (ARBabc), EC 3.6.3.17
   L-arabinose [extracellular space] + ATP [cytosol] + H2O [cytosol] => ADP [cytosol] + L-arabinose [cytosol] + H+ [cytosol] + phosphate [cytosol]
   Genes: g.2008.peg.1125

23. L arginine transport in via proton symport (ARGt2)
   L-argininium(1+) [extracellular space] + H+ [extracellular space] => L-argininium(1+) [cytosol] + H+ [cytosol]
   Genes: unknown gene

24. L-asparagine reversible transport via proton symport (ASNt2r)
   L-asparagine [extracellular space] + H+ [extracellular space] <=> L-asparagine [cytosol] + H+ [cytosol]

25. L-aspartate reversible transport via proton symport (ASPt2r)
   L-aspartate(1-) [extracellular space] + H+ [extracellular space] <=> L-aspartate(1-) [cytosol] + H+ [cytosol]

26. Calcium transport via proton antiport, irreversible (CAt4i)
   calcium(2+) [extracellular space] + H+ [cytosol] => calcium(2+) [cytosol] + H+ [extracellular space]
   Genes: unknown gene

27. cadmium transport out via antiport, reversible (CD2t6r)
   Cadmium [cytosol] + H+ [extracellular space] + potassium [extracellular space] <=> Cadmium [extracellular space] + H+ [cytosol] + potassium [cytosol]
   Genes: g.2008.peg.725

28. potassium transport via uniport reversible (facilitated diffusion) (Kt1r)
   potassium [extracellular space] <=> potassium [cytosol]
   Genes: g.2008.peg.788

29. Zinc transport out via antiport (ZN2t4)
   H+ [extracellular space] + potassium [extracellular space] + Zinc [cytosol] <=> H+ [cytosol] + potassium [cytosol] + Zinc [extracellular space]
   Genes: g.2008.peg.725

30. zinc transport via ABC system (ZNabc), EC 3.6.3.5
   ATP [cytosol] + H2O [cytosol] + Zinc [extracellular space] => ADP [cytosol] + H+ [cytosol] + phosphate [cytosol] + Zinc [cytosol]
   Genes: g.2008.peg.741 and (g.2008.peg.528 or g.2008.peg.945) and (g.2008.peg.488 or g.2008.peg.500)

31. L-cysteinylglycine transport via ABC system (CGLYabc)
   ATP [cytosol] + L-cysteinylglycine [extracellular space] + H2O [cytosol] => ADP [cytosol] + L-cysteinylglycine [cytosol] + H+ [cytosol] + phosphate [cytosol]
   Genes: g.2008.peg.742 or g.2008.peg.344 or g.2008.peg.897 or g.2008.peg.435

32. CO2 Transporter via Diffusion (CO2t)
   CO2 [extracellular space] <=> CO2 [cytosol]
   Genes: unknown gene

33. cytosine transport in via proton symport (CSNt2)
   cytosine [extracellular space] + H+ [extracellular space] => cytosine [cytosol] + H+ [cytosol]
   Genes: g.2008.peg.262

34. L-cysteine reversible transport via proton symport (CYSt2r)
   L-cysteine [extracellular space] + H+ [extracellular space] <=> L-cysteine [cytosol] + H+ [cytosol]

35. Cytidine Transport in via Proton Symport, Reversible (CYTDt2r)
   Cytidine [extracellular space] + H+ [extracellular space] <=> Cytidine [cytosol] + H+ [cytosol]

36. Cobalt transport via ABC system (Coabc)
   ATP [cytosol] + Co2+ [extracellular space] + H2O [cytosol] => ADP [cytosol] + Co2+ [cytosol] + H+ [cytosol] + phosphate [cytosol]

37. Copper transport via ABC system (Cuabc), EC 3.6.3.4
   ATP [cytosol] + Cu2+ [extracellular space] + H2O [cytosol] => ADP [cytosol] + Cu2+ [cytosol] + H+ [cytosol] + phosphate [cytosol]
   Genes: unknown gene

38. deoxyadenosine transport in via proton symport reversible (DADNt2r)
   2-deoxyadenosine [extracellular space] + H+ [extracellular space] <=> 2-deoxyadenosine [cytosol] + H+ [cytosol]

39. D-Alanine Transport via Proton Symport (DALAt2r)
   D-alanine [extracellular space] + H+ [extracellular space] <=> D-alanine [cytosol] + H+ [cytosol]
   Genes: g.2008.peg.380 or (unknown gene and g.2008.peg.380)

40. M-diaminopimelic acid ABC transport (DAPabc)
   meso-2,6-Diaminoheptanedioate [extracellular space] + ATP [cytosol] + H2O [cytosol] => meso-2,6-Diaminoheptanedioate [cytosol] + ADP [cytosol] + H+ [cytosol] + phosphate [cytosol]
   Genes: unknown gene

41. Dextrin uptake via ABC transporter (DEXTRINabc)
   ATP [cytosol] + Dextrin [extracellular space] + H2O [cytosol] => ADP [cytosol] + Dextrin [cytosol] + H+ [cytosol] + phosphate [cytosol]

42. Deoxyguanosine transport via proton symport reversible (DGSNt2r)
   Deoxyguanosine [extracellular space] + H+ [extracellular space] <=> Deoxyguanosine [cytosol] + H+ [cytosol]

43. d_Serine transport via proton symport (DSERt2r)
   H+ [extracellular space] + D-serine [extracellular space] <=> H+ [cytosol] + D-serine [cytosol]
   Genes: g.2008.peg.380

44. Ethanol Reversible Transport (ETOHt)
   ethanol [extracellular space] <=> ethanol [cytosol]

45. iron (II) transport via ABC system (FE2abc)
   ATP [cytosol] + Fe2+ [extracellular space] + H2O [cytosol] => ADP [cytosol] + Fe2+ [cytosol] + H+ [cytosol] + phosphate [cytosol]

46. Fe2 NAD oxidoreductase (FE2DH)
   2 Fe2+ + H+ + NAD+ <=> 2 Fe3+ + NADH  (cytosol)
   Genes: g.2008.peg.142

47. iron (III) transport via ABC system (FE3abc), EC 3.6.3.30
   ATP [cytosol] + Fe3+ [extracellular space] + H2O [cytosol] => ADP [cytosol] + Fe3+ [cytosol] + H+ [cytosol] + phosphate [cytosol]
   Genes: unknown gene

48. Folate transport via proton simport (FOLt)
   Folate [extracellular space] + H+ [extracellular space] <=> Folate [cytosol] + H+ [cytosol]
   Genes: unknown gene

49. formate transport via diffusion (FORt)
   Formate [extracellular space] <=> Formate [cytosol]

50. D-fructose transport via PEP:Pyr PTS (FRUpts)
   D-Fructose [extracellular space] + Phosphoenolpyruvate [cytosol] => D-Fructose 1-phosphate [cytosol] + pyruvate [cytosol]
   Genes: g.2008.peg.1014 and g.2008.peg.1014 and unknown gene and g.2008.peg.1014 and g.2008.peg.817

51. Galactitol transport via PEP:Pyr PTS (GALTpts)
   galactitol [extracellular space] + Phosphoenolpyruvate [cytosol] => Galactitol 1-phosphate [cytosol] + pyruvate [cytosol]
   Genes: unknown genes and g.2008.peg.817 and g.2008.peg.792 and g.2008.peg.14

52. D-galactose transport via ABC system (GALabc), EC 3.6.3.17
   ATP [cytosol] + D-Galactose [extracellular space] + H2O [cytosol] => ADP [cytosol] + D-Galactose [cytosol] + H+ [cytosol] + phosphate [cytosol]

53. D-glucosamine transport via PEP:Pyr PTS (GAMpts)
   D-Glucosamine [extracellular space] + Phosphoenolpyruvate [cytosol] => D-Glucosamine 6-phosphate [cytosol] + pyruvate [cytosol]
   Genes: unknown gene and g.2008.peg.817

54. Glycoaldehydye reversible transport (GCALDt)
   glycolaldehyde [extracellular space] <=> glycolaldehyde [cytosol]

55. D-glucose transport via ABC system (GLCabc), EC 3.6.3.17
   ATP [cytosol] + D-glucose [extracellular space] + H2O [cytosol] => ADP [cytosol] + D-glucose [cytosol] + H+ [cytosol] + phosphate [cytosol]
   Genes: g.2008.peg.1125

56. D-glucose transport via PEP:Pyr PTS (GLCpts)
   D-glucose [extracellular space] + Phosphoenolpyruvate [cytosol] => D-Glucose 6-phosphate [cytosol] + pyruvate [cytosol]
   Genes: unknown genes and g.2008.peg.817 and unknown gene

57. L-glutamine transport via ABC system (GLNabc), EC 3.6.3.21
   ATP [cytosol] + L-glutamine [extracellular space] + H2O [cytosol] => ADP [cytosol] + L-glutamine [cytosol] + H+ [cytosol] + phosphate [cytosol]
   Genes: g.2008.peg.931 and unknown genes

58. L-glutamine reversible transport via proton symport (GLNt2r)
   L-glutamine [extracellular space] + H+ [extracellular space] <=> L-glutamine [cytosol] + H+ [cytosol]

59. L-glutamate transport via proton symport, reversible (GLUt2r)
   L-glutamate(1-) [extracellular space] + H+ [extracellular space] <=> L-glutamate(1-) [cytosol] + H+ [cytosol]

60. Glycyl-L-asparagine transport via ABC system (GLYASNabc)
   ATP [cytosol] + Glycyl-L-asparagine [extracellular space] + H2O [cytosol] => ADP [cytosol] + Glycyl-L-asparagine [cytosol] + H+ [cytosol] + phosphate [cytosol]
   Genes: g.2008.peg.742 or g.2008.peg.344 or g.2008.peg.897 or g.2008.peg.435

61. Glycyl-L-aspartate transport via ABC system (GLYASPabc)
   ATP [cytosol] + Glycyl-L-aspartate [extracellular space] + H2O [cytosol] => ADP [cytosol] + Glycyl-L-aspartate [cytosol] + H+ [cytosol] + phosphate [cytosol]
   Genes: g.2008.peg.742 or g.2008.peg.344 or g.2008.peg.897 or g.2008.peg.435

62. sn-Glycerol 3-phosphate transport via ABC system (GLYC3Pabc), EC 3.6.3.20
   ATP [cytosol] + Glycerol 3-phosphate [extracellular space] + H2O [cytosol] => ADP [cytosol] + Glycerol 3-phosphate [cytosol] + H+ [cytosol] + phosphate [cytosol]
   Genes: (g.2008.peg.207 or g.2008.peg.800) or g.2008.peg.549

63. Gly-Cys ABC transporter (GLYCYSabc)
   ATP [cytosol] + Gly-Cys [extracellular space] + H2O [cytosol] => ADP [cytosol] + Gly-Cys [cytosol] + H+ [cytosol] + phosphate [cytosol]
   Genes: g.2008.peg.742 or g.2008.peg.344 or g.2008.peg.897 or g.2008.peg.435

64. Glycerol Transport via Channel (GLYCt)
   Glycerol [cytosol] <=> Glycerol [extracellular space]
   Genes: g.2008.peg.347 or g.2008.peg.1051

65. Glycyl-L-glutamine transport via ABC system (GLYGLNabc)
   ATP [cytosol] + Glycyl-L-glutamine [extracellular space] + H2O [cytosol] => ADP [cytosol] + Glycyl-L-glutamine [cytosol] + H+ [cytosol] + phosphate [cytosol]
   Genes: g.2008.peg.742 or g.2008.peg.344 or g.2008.peg.897 or g.2008.peg.435

66. Glycyl-L-glutamate transport via ABC system (GLYGLUabc)
   ATP [cytosol] + Glycyl-L-glutamate [extracellular space] + H2O [cytosol] => ADP [cytosol] + Glycyl-L-glutamate [cytosol] + H+ [cytosol] + phosphate [cytosol]
   Genes: g.2008.peg.742 or g.2008.peg.344 or g.2008.peg.897 or g.2008.peg.435

67. Transport of Glycylleucine by the Apical Pept1 Amino Acid Transporters (GLYLEUPEPT1tc)
   Glycylleucine [extracellular space] + H+ [extracellular space] => Glycylleucine [cytosol] + H+ [cytosol]
   Genes: g.2008.peg.742 or g.2008.peg.344 or g.2008.peg.897 or g.2008.peg.435

68. Glycyl-L-methionine transport via ABC system (GLYMETabc)
   ATP [cytosol] + Glycyl-L-methionine [extracellular space] + H2O [cytosol] => ADP [cytosol] + Glycyl-L-methionine [cytosol] + H+ [cytosol] + phosphate [cytosol]
   Genes: g.2008.peg.742 or g.2008.peg.344 or g.2008.peg.897 or g.2008.peg.435

69. Glycyl-L-phenylalanine transport via ABC system (GLYPHEabc)
   ATP [cytosol] + Glycylphenylalanine [extracellular space] + H2O [cytosol] => ADP [cytosol] + Glycylphenylalanine [cytosol] + H+ [cytosol] + phosphate [cytosol]
   Genes: g.2008.peg.742 or g.2008.peg.344 or g.2008.peg.897 or g.2008.peg.435

70. Glycyl-L-proline transport via ABC system (GLYPROabc)
   ATP [cytosol] + Glycylproline [extracellular space] + H2O [cytosol] => ADP [cytosol] + Glycylproline [cytosol] + H+ [cytosol] + phosphate [cytosol]
   Genes: g.2008.peg.742 or g.2008.peg.344 or g.2008.peg.897 or g.2008.peg.435

71. Glycyl-L-tyrosine transport via ABC system (GLYTYRabc)
   ATP [cytosol] + Glycyl-L-tyrosine [extracellular space] + H2O [cytosol] => ADP [cytosol] + Glycyl-L-tyrosine [cytosol] + H+ [cytosol] + phosphate [cytosol]
   Genes: g.2008.peg.742 or g.2008.peg.344 or g.2008.peg.897 or g.2008.peg.435

72. Glycine Reversible Transport via Proton Symport (GLYt2r)
   Glycine [extracellular space] + H+ [extracellular space] <=> Glycine [cytosol] + H+ [cytosol]
   Genes: g.2008.peg.380

73. Transport of Guanine (GUAt)
   Guanine [extracellular space] <=> Guanine [cytosol]

74. guanine transport in via proton symport (GUAt2)
   Guanine [extracellular space] + H+ [extracellular space] => Guanine [cytosol] + H+ [cytosol]

75. H2O Transport via Diffusion (H2Ot)
   H2O [extracellular space] <=> H2O [cytosol]
   Genes: unknown gene

76. Heme transport via ABC system (HEMEti), EC 3.6.3.41
   ATP [cytosol] + H2O [cytosol] + Protoheme [extracellular space] => ADP [cytosol] + H+ [cytosol] + Protoheme [cytosol] + phosphate [cytosol]
   Genes: unknown gene

77. L-histidine reversible transport via proton symport (HISt2r)
   H+ [extracellular space] + L-histidine [extracellular space] <=> H+ [cytosol] + L-histidine [cytosol]

78. Hypoxanthine transport irreversible (HYXNti)
   Hypoxanthine [extracellular space] => Hypoxanthine [cytosol]
   Genes: g.2008.peg.520 or g.2008.peg.586

79. L-isoleucine reversible transport via proton symport (ILEt2r)
   H+ [extracellular space] + L-isoleucine [extracellular space] <=> H+ [cytosol] + L-isoleucine [cytosol]
   Genes: g.2008.peg.575 or g.2008.peg.44

80. Lactose transport via PEP:Pyr PTS (LACpts)
   Lactose [extracellular space] + Phosphoenolpyruvate [cytosol] => Lactose 6-phosphate [cytosol] + pyruvate [cytosol]
   Genes: g.2008.peg.51 or g.2008.peg.569 or g.2008.peg.51

81. L-leucine reversible transport via proton symport (LEUt2r)
   H+ [extracellular space] + L-leucine [extracellular space] <=> H+ [cytosol] + L-leucine [cytosol]
   Genes: g.2008.peg.575 or g.2008.peg.44

82. L-lysine transport via ABC system (LYSabc), EC 3.6.3.21
   ATP [cytosol] + H2O [cytosol] + L-lysinium(1+) [extracellular space] => ADP [cytosol] + H+ [cytosol] + L-lysinium(1+) [cytosol] + phosphate [cytosol]
   Genes: unknown gene

83. L-Lactate Reversible Transport via Proton Symport (L_LACt2r)
   H+ [extracellular space] + (S)-lactate [extracellular space] <=> H+ [cytosol] + (S)-lactate [cytosol]

84. maltohexaose transport via ABC system (MALTHXabc)
   ATP [cytosol] + H2O [cytosol] + Maltohexaose [extracellular space] => ADP [cytosol] + H+ [cytosol] + Maltohexaose [cytosol] + phosphate [cytosol]
   Genes: g.2008.peg.1182 or g.2008.peg.1151 or g.2008.peg.1097

85. Maltotriose transport via ABC system (MALTTRabc), EC 3.6.3
   ATP [cytosol] + H2O [cytosol] + maltotriose [extracellular space] => ADP [cytosol] + H+ [cytosol] + maltotriose [cytosol] + phosphate [cytosol]
   Genes: g.2008.peg.1151 and g.2008.peg.1182 and unknown gene and g.2008.peg.1097

86. maltose transport via ABC system (MALTabc), EC 3.6.3.19
   ATP [cytosol] + H2O [cytosol] + Maltose [extracellular space] => ADP [cytosol] + H+ [cytosol] + Maltose [cytosol] + phosphate [cytosol]
   Genes: g.2008.peg.1125 or (g.2008.peg.1182 and g.2008.peg.1151 and g.2008.peg.1097)

87. maltose transport via PEP:Pyr PTS (MALTpts)
   Maltose [extracellular space] + Phosphoenolpyruvate [cytosol] => Maltose 6-phosphate [cytosol] + pyruvate [cytosol]
   Genes: unknown gene and g.2008.peg.817 and unknown genes

88. D-mannose transport via PEP:Pyr PTS (MANpts)
   D-Mannose [extracellular space] + Phosphoenolpyruvate [cytosol] => D-Mannose 6-phosphate [cytosol] + pyruvate [cytosol]
   Genes: (g.2008.peg.536 or g.2008.peg.570 or g.2008.peg.1038) or (g.2008.peg.1073 and g.2008.peg.817 and g.2008.peg.1103 and unknown gene and (g.2008.peg.578 or g.2008.peg.1073))

89. L-methionyl-L-alanine transport via ABC system (METALAabc)
   ATP [cytosol] + H2O [cytosol] + L-methionyl-L-alanine [extracellular space] => ADP [cytosol] + H+ [cytosol] + L-methionyl-L-alanine [cytosol] + phosphate [cytosol]
   Genes: g.2008.peg.742 or g.2008.peg.344 or g.2008.peg.897 or g.2008.peg.435

90. D-methionine transport via ABC system (METDabc)
   ATP [cytosol] + H2O [cytosol] + D-Methionine [extracellular space] => ADP [cytosol] + H+ [cytosol] + D-Methionine [cytosol] + phosphate [cytosol]
   Genes: g.2008.peg.175 and g.2008.peg.799 and unknown gene

91. L-methionine S-oxide transport via ABC system (METSOX1abc)
   ATP [cytosol] + H2O [cytosol] + L-Methionine Sulfoxide [extracellular space] => ADP [cytosol] + H+ [cytosol] + L-Methionine Sulfoxide [cytosol] + phosphate [cytosol]
   Genes: unknown gene and g.2008.peg.799 and g.2008.peg.175

92. L-methionine R-oxide transport via ABC system (METSOX2abc)
   ATP [cytosol] + H2O [cytosol] + L-methionine-R-sulfoxide [extracellular space] => ADP [cytosol] + H+ [cytosol] + L-methionine-R-sulfoxide [cytosol] + phosphate [cytosol]
   Genes: g.2008.peg.799 and g.2008.peg.175 and unknown gene

93. L-methionine transport via ABC system (METabc)
   ATP [cytosol] + H2O [cytosol] + L-methionine [extracellular space] => ADP [cytosol] + H+ [cytosol] + L-methionine [cytosol] + phosphate [cytosol]
   Genes: unknown gene and g.2008.peg.799 and g.2008.peg.175

94. L-methionine reversible transport via proton symport (METt2r)
   H+ [extracellular space] + L-methionine [extracellular space] <=> H+ [cytosol] + L-methionine [cytosol]

95. magnesium transport via ABC system (MG2abc), EC 3.6.3.2
   ATP [cytosol] + H2O [cytosol] + magnesium [extracellular space] => ADP [cytosol] + H+ [cytosol] + magnesium [cytosol] + phosphate [cytosol]
   Genes: unknown gene

96. Menaquinone Secretion/ Uptake (Menaquinone 8) (MK8t)
   Menaquinone 8 [cytosol] <=> Menaquinone 8 [extracellular space]

97. mannitol transport via PEP:Pyr PTS (MNLpts)
   D-Mannitol [extracellular space] + Phosphoenolpyruvate [cytosol] => D-Mannitol 1-phosphate [cytosol] + pyruvate [cytosol]
   Genes: unknown genes and g.2008.peg.817 and unknown genes

98. manganese transport via ABC system (MNabc), EC 3.6.3.35
   ATP [cytosol] + H2O [cytosol] + Mn2+ [extracellular space] => ADP [cytosol] + H+ [cytosol] + Mn2+ [cytosol] + phosphate [cytosol]
   Genes: unknown genes and g.2008.peg.23 and unknown gene

99. Nicotinic acid transport by proton symport reversible (NACt2r)
   H+ [cytosol] + Nicotinate [cytosol] <=> H+ [extracellular space] + Nicotinate [extracellular space]

100. Sodium Proton Antiporter (H:Na Is 1:1) (NAt3_1)
   H+ [extracellular space] + Sodium [cytosol] <=> H+ [cytosol] + Sodium [extracellular space]
   Genes: g.2008.peg.633

101. Transport of Ammonium ion (NH4tb)
   Ammonium [extracellular space] <=> Ammonium [cytosol]

102. O2 Transport (Diffusion) (O2t)
   O2 [extracellular space] <=> O2 [cytosol]
   Genes: unknown gene

103. Octadecanoate transport via proton symport (OCDCAt2)
   H+ [extracellular space] + octadecanoate (n-C18:0) [extracellular space] => H+ [cytosol] + octadecanoate (n-C18:0) [cytosol]
   Genes: unknown gene

104. L-phenylalanine reversible transport via proton symport (PHEt2r)
   H+ [extracellular space] + L-phenylalanine [extracellular space] <=> H+ [cytosol] + L-phenylalanine [cytosol]

105. phosphate transport via ABC system (PIabc), EC 3.6.3.27
   ATP [cytosol] + H2O [cytosol] + phosphate [extracellular space] => ADP [cytosol] + H+ [cytosol] + 2 phosphate [cytosol]
   Genes: g.2008.peg.1149 and (g.2008.peg.1003 or g.2008.peg.1042) and g.2008.peg.1158 and g.2008.peg.1144

106. Transport of Orthophosphate (PIt6b)
   H+ [extracellular space] + phosphate [extracellular space] <=> H+ [cytosol] + phosphate [cytosol]
   Genes: g.2008.peg.727

107. Pantothenate transport via ECF transporter (PNTOabc)
   ATP [cytosol] + H2O [cytosol] + (R)-Pantothenate [extracellular space] => ADP [cytosol] + H+ [cytosol] + phosphate [cytosol] + (R)-Pantothenate [cytosol]

108. propionate transporter, irreversible (PPAt2)
   propionate [cytosol] => propionate [extracellular space]

109. Diphosphate export via proton symport (PPIt2e)
   H+ [cytosol] + Diphosphate [cytosol] => H+ [extracellular space] + Diphosphate [extracellular space]
   Genes: g.2008.peg.727

110. L-Proline Reversible Transport via Proton Symport (PROt2r)
   H+ [extracellular space] + L-proline [extracellular space] <=> H+ [cytosol] + L-proline [cytosol]

111. putrescine transport in via proton symport (PTRCt2)
   H+ [extracellular space] + Putrescine [extracellular space] => H+ [cytosol] + Putrescine [cytosol]
   Genes: unknown gene

112. Pyridoxamine transport via ECF transporter (PYDAMabc)
   ATP [cytosol] + H2O [cytosol] + Pyridoxamine [extracellular space] => ADP [cytosol] + H+ [cytosol] + phosphate [cytosol] + Pyridoxamine [cytosol]

113. Pyridoxine transport via ECF transporter (PYDXNabc)
   ATP [cytosol] + H2O [cytosol] + Pyridoxine [extracellular space] => ADP [cytosol] + H+ [cytosol] + phosphate [cytosol] + Pyridoxine [cytosol]

114. Pyridoxal transport via ECF transporter (PYDXabc)
   ATP [cytosol] + H2O [cytosol] + Pyridoxal [extracellular space] => ADP [cytosol] + H+ [cytosol] + phosphate [cytosol] + Pyridoxal [cytosol]

115. Ubiquinone-8 uptake via ABC transporter (Q8abc)
   ATP [cytosol] + H2O [cytosol] + Ubiquinone-8 [extracellular space] => ADP [cytosol] + H+ [cytosol] + phosphate [cytosol] + Ubiquinone-8 [cytosol]

116. riboflavin transport in via proton symport reversible (RIBFLVt2r)
   H+ [extracellular space] + Riboflavin [extracellular space] <=> H+ [cytosol] + Riboflavin [cytosol]
   Genes: g.2008.peg.400

117. salicin transport via PEP:Pyr PTS (SALCpts)
   Phosphoenolpyruvate [cytosol] + Salicin [extracellular space] => pyruvate [cytosol] + Salicin 6-phosphate [cytosol]
   Genes: g.2008.peg.817 and unknown genes

118. D sorbitol transport via PEPPyr PTS (SBTpts)
   Phosphoenolpyruvate [cytosol] + D-glucitol [extracellular space] => pyruvate [cytosol] + D-Sorbitol 6-phosphate [cytosol]
   Genes: g.2008.peg.817 and unknown genes

119. L-serine reversible transport via proton symport (SERt2r)
   H+ [extracellular space] + L-serine [extracellular space] <=> H+ [cytosol] + L-serine [cytosol]
   Genes: g.2008.peg.380

120. Siroheme transport via ABC system (SHEMEabc)
   ATP [cytosol] + H2O [cytosol] + Siroheme [extracellular space] => ADP [cytosol] + H+ [cytosol] + phosphate [cytosol] + Siroheme [cytosol]

121. sulfate transport in via proton symport (SO4t2)
   H+ [extracellular space] + sulfate [extracellular space] <=> H+ [cytosol] + sulfate [cytosol]
   Genes: unknown gene

122. spermidine transport via ABC system (SPMDabc), EC 3.6.3.31
   ATP [cytosol] + H2O [cytosol] + Spermidine [extracellular space] => ADP [cytosol] + H+ [cytosol] + phosphate [cytosol] + Spermidine [cytosol]
   Genes: unknown gene

123. succinate transport via proton symport (SUCCt2r)
   H+ [extracellular space] + Succinate [extracellular space] <=> H+ [cytosol] + Succinate [cytosol]

124. sucrose transport via PEP:Pyr PTS (SUCpts)
   Phosphoenolpyruvate [cytosol] + Sucrose [extracellular space] => pyruvate [cytosol] + Sucrose 6-phosphate [cytosol]
   Genes: g.2008.peg.817 and unknown genes

125. Thymidine Transport in via Proton Symport Reversible (THMDt2r)
   H+ [extracellular space] + Thymidine [extracellular space] <=> H+ [cytosol] + Thymidine [cytosol]

126. thiamine transport via ABC system (THMabc)
   ATP [cytosol] + H2O [cytosol] + Thiamin [extracellular space] => ADP [cytosol] + H+ [cytosol] + phosphate [cytosol] + Thiamin [cytosol]
   Genes: g.2008.peg.134 and g.2008.peg.55 and unknown gene

127. Thiamine Transport in via Proton Antiport (THMt3)
   H+ [cytosol] + Thiamin [extracellular space] <=> H+ [extracellular space] + Thiamin [cytosol]
   Genes: g.2008.peg.262

128. L-threonine reversible transport via proton symport (THRt2r)
   H+ [extracellular space] + L-threonine [extracellular space] <=> H+ [cytosol] + L-threonine [cytosol]

129. trehalose transport via PEP:Pyr PTS (TREpts), EC 2.7.1.69
   Phosphoenolpyruvate [cytosol] + Trehalose [extracellular space] => pyruvate [cytosol] + alpha,alpha-Trehalose 6-phosphate [cytosol]
   Genes: g.2008.peg.817 and unknown genes

130. L-tryptophan reversible transport via proton symport (TRPt2r)
   H+ [extracellular space] + L-tryptophan [extracellular space] <=> H+ [cytosol] + L-tryptophan [cytosol]
   Genes: unknown gene

131. L-tyrosine reversible transport via proton symport (TYRt2r)
   H+ [extracellular space] + L-tyrosine [extracellular space] <=> H+ [cytosol] + L-tyrosine [cytosol]

132. uracil transport in via proton symport (URAt2)
   H+ [extracellular space] + uracil [extracellular space] => H+ [cytosol] + uracil [cytosol]
   Genes: g.2008.peg.262 or g.2008.peg.593

133. Uridine Transport in via Proton Symport Reversible (URIt2r)
   H+ [extracellular space] + Uridine [extracellular space] <=> H+ [cytosol] + Uridine [cytosol]

134. L-valine reversible transport via proton symport (VALt2r)
   H+ [extracellular space] + L-valine [extracellular space] <=> H+ [cytosol] + L-valine [cytosol]
   Genes: g.2008.peg.575 or g.2008.peg.44

135. xanthine transport in via proton symport (XANt2)
   H+ [extracellular space] + Xanthine [extracellular space] => H+ [cytosol] + Xanthine [cytosol]
   Genes: g.2008.peg.634 or g.2008.peg.562

136. Major Facilitator(MFS) TCDB:2.A.1.14.6 (r2137)
   Chloride [extracellular space] <=> Chloride [cytosol]
   Genes: unknown gene